A KEGG organism pathway
Organism: Halomonas sp. DN3 (Prokaryotes > Bacteria > other Gammaproteobacteria > Halomonas)
Genes are placed on KEGG's reference pathway by orthology. The organism may not use every step.
Only part of this genome's gene assignments is listed here.

Reactions:
- Malonyl-CoA + Acyl-carrier protein => Malonyl-[acyl-carrier protein]. Malonyl-CoA + Acyl-carrier protein <=> CoA + Malonyl-[acyl-carrier protein] (R01626, EC 2.3.1.39). Catalysed by [acyl-carrier-protein] S-malonyltransferase: fabD (NKF27_07995).
- Apo-[acyl-carrier protein] => Acyl-carrier protein. CoA + Apo-[acyl-carrier protein] <=> Adenosine 3',5'-bisphosphate + Acyl-carrier protein (R01625, EC 2.7.8.7). Catalysed by holo-[acyl-carrier protein] synthase: acpS (NKF27_08210).

Name of this pathway: Mycolic acid biosynthesis - Halomonas sp. DN3
KEGG pathway hadn00074
Class: Metabolism > Lipid metabolism
